One subsystem of SRR9206066.asm1 (Gibbons-Lab/2021_microbiome_course_data), a genome-scale metabolic model of an organism or community that the file does not name: 4 reactions and 4 genes.
The model file names no subsystems; reactions are grouped by the subsystem or pathway that their identifiers have in BiGG, VMH, KEGG or MetaCyc, so a group may be only a fragment of its pathway.

1. Malic enzyme (NAD), EC 1.1.1.38, 1.1.1.39
   L-Malate + NAD+ → CO2 + NADH + Pyruvate  (cytosol)
   Genes: k141_55_86

2. Malic enzyme (NADP), EC 1.1.1.40
   L-Malate + NADP+ → CO2 + NADPH + Pyruvate  (cytosol)
   Genes: k141_55_86

3. Inorganic diphosphatase, EC 3.6.1.1
   H2O + Diphosphate → H+ + 2 Phosphate  (cytosol)
   Genes: k141_30_62 or k141_51_120

4. Phosphoenolpyruvate carboxykinase, EC 4.1.1.49
   ATP + Oxaloacetate → ADP + CO2 + Phosphoenolpyruvate  (cytosol)
   Genes: k141_43_100

Subsystem: Anaplerotic Reactions